Valine, leucine, and isoleucine metabolism in an organism or community that the file does not name
Subsystem of E. coli iJR904 (bioasp/meneco-pp), a genome-scale metabolic model of an organism or community that the file does not name. It holds 10 reactions.
The model file names no subsystems; reactions are grouped by the subsystem or pathway that their identifiers have in BiGG, VMH, KEGG or MetaCyc, so a group may be only a fragment of its pathway.

1. Dihydroxy-acid dehydratase (2,3-dihydroxy-3-methylbutanoate), EC 4.2.1.9
   (R)-2,3-Dihydroxy-3-methylbutanoate → H2O + 3-Methyl-2-oxobutanoate  (cytosol)

2. 2-isopropylmalate synthase, EC 2.3.3.13
   3-Methyl-2-oxobutanoate + Acetyl-CoA + H2O → H+ + 3-Carboxy-3-hydroxy-4-methylpentanoate + Coenzyme A  (cytosol)

3. 2-isopropylmalate hydratase, EC 4.2.1.33
   2-Isopropylmaleate + H2O ⇌ 3-Carboxy-3-hydroxy-4-methylpentanoate  (cytosol)

4. 3-isopropylmalate dehydrogenase, EC 1.1.1.85
   3-Carboxy-2-hydroxy-4-methylpentanoate + Nicotinamide adenine dinucleotide → H+ + 3-Carboxy-4-methyl-2-oxopentanoate + Nicotinamide adenine dinucleotide - reduced  (cytosol)

5. 2-Oxo-4-methyl-3-carboxypentanoate decarboxylation, EC 1.1.1.85
   3-Carboxy-4-methyl-2-oxopentanoate + H+ → CO2 + 4-Methyl-2-oxopentanoate  (cytosol)

6. Leucine transaminase (irreversible), EC 2.6.1.42, 2.6.1.6, 2.6.1.67
   4-Methyl-2-oxopentanoate + glu-L → leu-L + 2-Oxoglutarate  (cytosol)

7. Isoleucine transaminase, EC 2.6.1.42
   2-Oxoglutarate + ile-L ⇌ glu-L + (S)-3-Methyl-2-oxopentanoate  (cytosol)

8. Ketol-acid reductoisomerase (2,3-dihydroxy-3-methylbutanoate), EC 1.1.1.383, 1.1.1.86
   (R)-2,3-Dihydroxy-3-methylbutanoate + Nicotinamide adenine dinucleotide phosphate ⇌ H+ + Nicotinamide adenine dinucleotide phosphate - reduced + (S)-2-Acetolactate  (cytosol)

9. Ketol-acid reductoisomerase (2-Acetolactate), EC 1.1.1.86
   (S)-2-Aceto-2-hydroxybutanoate + H+ + Nicotinamide adenine dinucleotide phosphate - reduced ⇌ Nicotinamide adenine dinucleotide phosphate + (R)-2,3-Dihydroxy-3-methylpentanoate  (cytosol)

10. L-threonine deaminase, EC 4.3.1.19
   thr-L → Ammonium + 2-Oxobutanoate  (cytosol)